Cardiolipin Biosynthesis CL(10:0/18:1(9Z)/22:0/22:1(11Z)) (SMP0005006, PW005804)

Organism: Saccharomyces cerevisiae
Category: Metabolite Pathway / Metabolic

Description
The biosynthesis of cardiolipin (CL) begins in the endoplasmic reticulum. Glycerone phosphate interacts with an NADPH resulting in the release of NADP and glycerol 3-phosphate. Glycerol 3-phosphate reacts with glycerol-3-phosphate O-acyltransferase resulting in the release of 1-acyl-sn-glycerol 3-phosphate (lysophosphatidic acid or LysoPA). The resulting compound reacts with an acyl-CoA via lysophosphatidate acyltransferase, resulting in the release of a phosphatidic acid (PA or 1,2-diacyl-sn-glycerol 3-phosphate). Phosphatidic acid is transported to the mitochondrial outer membrane. Once in, it gets transported into the mitochondrial inner membrane. The phosphatidic acid reacts with cytidine triphosphate through a phosphatidate cytidyltransferase resulting in the release of a CDP-diacylglycerol (CDP-DG). The resulting compound reacts with a glycerol 3-phosphate through a CDP-diacylglycerol-glycerol-3-phosphate 3-phosphatidyltransferase resulting in the release of cytidine monophosphate and phosphatidylglycerophosphate (PGP). PGP reacts with phosphatidylglycerophosphatase GEP4 resulting in the release of phosphatidylglycerol (PG). PG reacts with a CDP-DG through a cardiolipin synthase resulting in the release of CL and cytidine monophosphate. Cardiolipin remodelling begins with the removal of an acyl chain to form 1-monolysocardiolipin (1-MLCL) via the lipase Cld1p. This is followed by the enzyme Taz1p transferring an acyl chain from a phospholipid (e.g. phosphatidylcholine) to reform cardiolipin.

Proteins
Glycerol-3-phosphate O-acyltransferase 2 (GPT2, P36148); Glycerol-3-phosphate O-acyltransferase 1 (SCT1, P32784); acyl-CoA:lyso-phospholipid acyltransferase (ALE1, Q08548); Probable 1-acyl-sn-glycerol-3-phosphate acyltransferase (SLC1, P33333); Lipase 4 (TGL4, P36165); Lysophosphatidic acid:oleoyl-CoA acyltransferase 1 (LOA1, Q06508); Lipase 5 (TGL5, Q12043); CDP-diacylglycerol--glycerol-3-phosphate 3-phosphatidyltransferase (PGS1, P25578); Phosphatidate cytidylyltransferase, mitochondrial (TAM41, P53230); Phosphatidylglycerophosphatase GEP4, mitochondrial (GEP4, P38812); Protein UPS1, mitochondrial (UPS1, Q05776); Mitochondrial distribution and morphology protein 34 (MDM34, P53083); Phosphatidate cytidylyltransferase (CDS1, P38221); Mitochondrial distribution and morphology protein 35 (MDM35, O60200); Maintenance of mitochondrial morphology protein 1 (MMM1, P41800); Mitochondrial distribution and morphology protein 10 (MDM10, P18409); Mitochondrial distribution and morphology protein 12 (MDM12, Q92328); Cardiolipin synthase (CMP-forming) (CRD1, Q07560); lipase Cldp1 (CENPK1137D_3078, N1P9W4); transacylase Taz1p (CENPK1137D_1833, N1NWI7)

Metabolites
(2E)-Hexadecenoyl-CoA; 1-MLCL(0:0/16:0/16:0/16:0); 1-palmitoylglycerol 3-phosphate; 2-MLCL(16:0/16:0/16:0/0:0); CDP-DG(10:0/18:1(9Z)); CDP-DG(16:0/16:0); CL(10:0/18:1(9Z)/22:0/22:1(11Z)); Coenzyme A; Cytidine monophosphate; Cytidine triphosphate; Glycerol 3-phosphate; Glycerone phosphate; Hydrogen Ion; NADP; NADPH; PA(10:0/18:1(9Z)); PG(16:0/16:0); PGP(16:0/16:0); Palmityl-CoA; Phosphate; Pyrophosphate; Water

Reactions
1. Hydrogen Ion + Glycerone phosphate + NADPH => NADP + Glycerol 3-phosphate
2. (2E)-Hexadecenoyl-CoA + Glycerol 3-phosphate => Coenzyme A + 1-palmitoylglycerol 3-phosphate; enzyme: Glycerol-3-phosphate O-acyltransferase (GPT2, SCT1)
3. Palmityl-CoA + 1-palmitoylglycerol 3-phosphate => Coenzyme A + PA(10:0/18:1(9Z)); enzyme: oleoyl-CoA: lysophosphatidate acyltransferase (LOA1, ALE1, TGL4, SLC1, TGL5)
4. Transport: PA(10:0/18:1(9Z)) [Mitochondrial Outer Membrane] => PA(10:0/18:1(9Z)) [Inner Membrane]; transporter: Ups1/Mdm35p heterodimer (UPS1, MDM35)
5. Transport: PA(10:0/18:1(9Z)) [Endoplasmic Reticulum] => PA(10:0/18:1(9Z)) [Mitochondrial Outer Membrane]; transporter: ERMES COMPLEX (MMM1, MDM12, MDM10, MDM34)
6. Cytidine triphosphate + Hydrogen Ion + PA(10:0/18:1(9Z)) => CDP-DG(10:0/18:1(9Z)) + Pyrophosphate; enzyme: Phosphatidate cytidylyltransferase (CDS1, TAM41); EC 2.7.7.41
7. CDP-DG(10:0/18:1(9Z)) + Glycerol 3-phosphate => Cytidine monophosphate + PGP(16:0/16:0) + Hydrogen Ion; enzyme: CDP-diacylglycerol--glycerol-3-phosphate 3-phosphatidyltransferase (PGS1); EC 2.7.8.5
8. Water + PGP(16:0/16:0) => PG(16:0/16:0) + Phosphate; enzyme: Phosphatidylglycerophosphatase GEP4, mitochondrial (GEP4); EC 3.1.3.27
9. PG(16:0/16:0) + CDP-DG(16:0/16:0) => Cytidine monophosphate + CL(10:0/18:1(9Z)/22:0/22:1(11Z)) + Hydrogen Ion; enzyme: Cardiolipin synthase (CMP-forming) (CRD1); EC 2.7.8.41
10. CL(10:0/18:1(9Z)/22:0/22:1(11Z)) => CL(10:0/18:1(9Z)/22:0/22:1(11Z)) (the change is not specified)
11. CL(10:0/18:1(9Z)/22:0/22:1(11Z)) => 1-MLCL(0:0/16:0/16:0/16:0); enzyme: lipase Cldp1 (CENPK1137D_3078)
12. 1-MLCL(0:0/16:0/16:0/16:0) => 2-MLCL(16:0/16:0/16:0/0:0)
13. 2-MLCL(16:0/16:0/16:0/0:0) => 2-MLCL(16:0/16:0/16:0/0:0) (the change is not specified)
14. 2-MLCL(16:0/16:0/16:0/0:0) => CL(10:0/18:1(9Z)/22:0/22:1(11Z)); enzyme: transacylase Taz1p (CENPK1137D_1833)

References
PMID 8196651, PMID 7961476, PMID 15210723, PMID 7476212, PMID 8789261, PMID 9169874, PMID 11544256, PMID 8196765, PMID 24374639, PMID 7608137, PMID 1332308, PMID 8972579, PMID 8203164